One subsystem of AGORA2 Lactobacillus casei 12A, a genome-scale metabolic model of Lactobacillus casei 12A, version 2.01: 30 reactions and 27 genes.
Reactions are grouped by the subsystem they have in other AGORA2 strains.

- 5-Aminoimidazole + CO2 ⇌ 4-Amino-5-imidazolecarboxylic acid + H+ in the cytoplasm. 5-Amino-4-imidazole carboxylate synthase, encoded by WP_025600398.1.
- Aldophosphamide + H+ + NADH ⇌ Alcophosphamide + NAD+ in the cytoplasm. alcophosphamide:NAD+ oxidoreductase, encoded by P258_RS0101480 or P258_RS0110365 or WP_025600166.1.
- N(alpha)-Benzyloxycarbonyl-L-leucine + H2O + H+ ⇌ Hydroxymethylbenzene|Phenylcarbinol|Phenylmethanol|Benzenemethanol|alpha-Hydroxytoluene|Benzyl alcohol + CO2 + L-leucine in the cytoplasm. N(alpha)-Benzyloxycarbonyl-L-leucine urethanehydrolase, encoded by P258_RS0112140.
- H2O + NAD+ + o-Formylbenzoic acid ⇌ 2 H+ + NADH + Phthalate in the cytoplasm. 2-carboxybenzaldehyde dehydrogenase, encoded by WP_025599625.1 or P258_RS0110030.
- 2-Hydroxymuconate semialdehyde + CO2 ⇌ 3-Carboxy-2-hydroxymuconate semialdehyde + H+ in the cytoplasm. 3-Carboxy-2-hydroxymuconate semialdehyde decarboxylase, encoded by WP_025600398.1.
- Cyanohydrin ⇌ hydrogen cyanide + Ketone in the cytoplasm. Cyanohydrin benzaldehyde-lyase, encoded by WP_003571583.1.
- Bis(4-chlorophenyl)methane + CO2 ⇌ Bis(4-chlorophenyl)acetate + H+ in the cytoplasm. Bis(4-chlorophenyl)methane carboxylase, encoded by WP_025600398.1.
- cis-3-Chloro-2-propene-1-ol + NAD+ ⇌ cis-3-Chloroallyl aldehyde + H+ + NADH in the cytoplasm. cis-3-Chloro-2-propene-1-ol:NAD+ oxidoreductase, encoded by WP_025600166.1 or P258_RS0110365 or P258_RS0101480.
- Dichloromethane + H2O ⇌ 2 Hydrochloric Acid + formaldehyde in the cytoplasm. Dichloromethane chloride-lyase (chloride-hydrolysing), encoded by P258_RS0101710 or WP_003564144.1.
- formaldehyde + Mycothiol + NAD+ ⇌ H+ + NADH + S-Formylmycothiol in the cytoplasm. formaldehyde:NAD+ oxidoreductase (mycothiol-formylating), encoded by WP_025599625.1 or P258_RS0110030.
- 5-Deoxy-5-fluorocytidine + H2O + H+ ⇌ 5-Deoxy-5-fluorouridine + Ammonium in the cytoplasm. 5-deoxy-5-fluorocytidine aminohydrolase, encoded by P258_RS0100800.
- N-Formimino-L-aspartate ⇌ H2O + Imidazolone acetate in the cytoplasm. N-Formimino-L-aspartate hydroxylase, encoded by P258_RS0104380 or WP_003567159.1.
- 5-Fluorouracil + H+ + 5-Phospho-alpha-D-ribose 1-diphosphate ⇌ 5-Fluorouridine monophosphate + Diphosphate in the cytoplasm. 5-fluorouridine monophosphate:diphosphate phospho-alpha-D-ribosyl-transferase, encoded by WP_003565975.1 or P258_RS0108100.
- ATP + Guanidinoethyl methyl phosphate ⇌ ADP + H+ + N-Phosphoguanidinoethyl methyl phosphate in the cytoplasm. ATP:guanidinoethyyl-methyl-phosphate phosphotransferase, encoded by P258_RS0110220.
- H2O + 2-(2-Hydroxyphenyl)benzenesulfinate ⇌ 2-Hydroxybiphenyl + H+ + Sulfite in the cytoplasm. 2-hydroxybiphenyl-2-sulfinate sulfohydrolase, encoded by P258_RS0112870 or P258_RS0115260.
- epsilon-Caprolactam + H2O ⇌ 6-Aminohexanoate in the cytoplasm. 2-Hydroxy-cyclohexan-1-one amidohydrolase, encoded by P258_RS0104380 or WP_003567159.1.
- H+ + 2-Hydroxy-1,3-benzenedicarboxylic acid ⇌ CO2 + Salicylic acid, o-Hydroxybenzoic acid in the cytoplasm. 2-Hydroxyisophthalate Decarboxylase, encoded by WP_025600398.1.
- Chloral Hydrate + H+ + NADH → Trichloroethanol + H2O + NAD+ in the cytoplasm. Trichloroethanol:NAD+ Oxidoreductase (EC 1.1.1.1), encoded by P258_RS0110365 or P258_RS0101480 or WP_025600166.1.
- 2-Hydroxy-4-hydroxymethyl-benzaldehyde + H2O + NAD+ ⇌ 4-Hydroxymethylsalicylate + 2 H+ + NADH in the cytoplasm. 4-Hydroxymethylsalicylaldehyde: NAD+ Oxidoreductase, encoded by WP_025599625.1 or P258_RS0110030.
- 1-Hydroxy-2-naphthaldehyde + H2O + NAD+ ⇌ 1-Hydroxy-2-naphthoate + 2 H+ + NADH in the cytoplasm. 1-Hydroxy-2-naphthaldehyde: NAD+ Oxidoreductase, encoded by WP_025599625.1 or P258_RS0110030.
- 4-Hydroxy-5-phenyltetrahydro-1,3-oxazin-2-one + NAD+ ⇌ 5-Phenyl-1,3-oxazinane-2,4-dione + H+ + NADH in the cytoplasm. 4-hydroxy-5-phenyltetrahydro-1,3-oxazin-2-one:NAD+ oxidoreductase, encoded by WP_025600166.1 or P258_RS0101480 or P258_RS0110365.
- ATP + Deoxy-5-methylcytidylate ⇌ 5-Methyldeoxycytidine diphosphate + ADP in the cytoplasm. ATP:5-methyldeoxycytidine-5-phosphate phosphotransferase, encoded by WP_003565806.1.
- H2O + 2-Hydroxy-3-methylbenzaldehyde + NAD+ ⇌ 3-Methylsalicylate + 2 H+ + NADH in the cytoplasm. 3-Methylsalicylaldehyde: NAD+ Oxidoreductase, encoded by P258_RS0110030 or WP_025599625.1.
- 1-Naphthaldehyde + H2O + NAD+ ⇌ alpha-Naphthoic acid + 2 H+ + NADH in the cytoplasm. 1-Naphthaldehyde: NAD+ Oxidoreductase, encoded by WP_025599625.1 or P258_RS0110030.
- 2-Naphthaldehyde + H2O + NAD+ ⇌ beta-Naphthoic acid + 2 H+ + NADH in the cytoplasm. 2-Naphthaldehyde: NAD+ Oxidoreductase, encoded by P258_RS0110030 or WP_025599625.1.
- 2-Phenyl-1,3-propanediol monocarbamate + NAD+ ⇌ 3-Carbamoyl-2-phenylpropionaldehyde + H+ + NADH in the cytoplasm. 2-phenyl-1,3-propanediol monocarbamate:NAD+ oxidoreductase, encoded by WP_025600166.1 or P258_RS0101480 or P258_RS0110365.
- ATP + Streptomycin ⇌ ADP + Streptomycin 6-phosphate in the cytoplasm. ATP:streptomycin 6-phosphotransferase, encoded by P258_RS0105370.
- NAD+ + trans-3-Chloro-2-propene-1-ol ⇌ H+ + NADH + trans-3-Chloroallyl aldehyde in the cytoplasm. trans-3-Chloro-2-propene-1-ol:NAD+ oxidoreductase, encoded by WP_025600166.1 or P258_RS0101480 or P258_RS0110365.
- 6-Thioinosine 5-monophosphate + H2O + NAD+ ⇌ 6-Thioxanthine 5-monophosphate + H+ + NADH in the cytoplasm. 6-thioinosine 5-monophosphate:NAD+ oxidoreductase, encoded by WP_003562953.1.
- ATP + Viomycin ⇌ ADP + H+ + O-Phosphoviomycin in the cytoplasm. ATP:viomycin O-phosphotransferase, encoded by WP_003566327.1 or WP_003565665.1 or WP_003564787.1 or WP_003564476.1 or WP_003565210.1 or P258_RS0106020.

Genes: WP_025600398.1, P258_RS0101480, P258_RS0110365, WP_025600166.1, P258_RS0112140, WP_025599625.1, P258_RS0110030, WP_003571583.1, P258_RS0101710, WP_003564144.1, P258_RS0100800, P258_RS0104380, WP_003567159.1, WP_003565975.1, P258_RS0108100, P258_RS0110220, P258_RS0112870, P258_RS0115260, WP_003565806.1, P258_RS0105370, WP_003562953.1, WP_003566327.1, WP_003565665.1, WP_003564787.1, WP_003564476.1, WP_003565210.1, P258_RS0106020

Subsystem: Xenobiotics metabolism